One subsystem of AGORA2 Helicobacter pylori R037c, a genome-scale metabolic model of Helicobacter pylori R037c, version 2.01: 18 reactions and 2 genes.
Reactions are grouped by the subsystem they have in other AGORA2 strains.

- L-alanyl-L-aspartate + H2O <=> L-alanine + L-aspartate in the cytoplasm. Hydrolysis of L-alanyl-L-aspartate (EC 3.4.11.23), encoded by OUK_RS09645 or OUK_RS06195.
- L-alanyl-L-glutamine + H2O <=> L-alanine + L-glutamine in the cytoplasm. Hydrolysis of L-alanyl-L-glutamine (EC 3.4.11.23), encoded by OUK_RS09645 or OUK_RS06195.
- L-alanyl-L-glutamate + H2O <=> L-alanine + L-glutamate in the cytoplasm. Hydrolysis of L-alanyl-L-glutamate (EC 3.4.11.23), encoded by OUK_RS09645 or OUK_RS06195.
- L-alanylglycine + H2O <=> L-alanine + Glycine in the cytoplasm. Hydrolysis of L-alanylglycine (EC 3.4.11.23), encoded by OUK_RS09645 or OUK_RS06195.
- L-alanyl-L-histidine + H2O <=> L-alanine + L-histidine in the cytoplasm. Hydrolysis of L-alanyl-L-histidine (EC 3.4.11.23), encoded by OUK_RS09645 or OUK_RS06195.
- L-alanyl-L-leucine + H2O <=> L-alanine + L-leucine in the cytoplasm. Hydrolysis of L-alanyl-L-leucine (EC 3.4.11.23), encoded by OUK_RS09645 or OUK_RS06195.
- L-alanyl-L-threonine + H2O <=> L-alanine + L-threonine in the cytoplasm. Hydrolysis of L-alanyl-L-threonine (EC 3.4.11.23), encoded by OUK_RS09645 or OUK_RS06195.
- H2O + L-methionyl-L-alanine <=> L-alanine + L-methionine in the cytoplasm. Hydrolysis of L-methionyl-L-alanine (EC 3.4.11.23), encoded by OUK_RS09645 or OUK_RS06195.
- Glycyl-L-methionine + H2O <=> Glycine + L-methionine in the cytoplasm. Hydrolysis of Glycyl-L-methionine (EC 3.4.11.23), encoded by OUK_RS09645 or OUK_RS06195.
- Glycyl-L-asparagine + H2O <=> L-asparagine + Glycine in the cytoplasm. Hydrolysis of Glycyl-L-asparagine (EC 3.4.11.23), encoded by OUK_RS09645 or OUK_RS06195.
- Glycyl-L-aspartate + H2O <=> L-aspartate + Glycine in the cytoplasm. Hydrolysis of Glycyl-L-aspartate (EC 3.4.11.23), encoded by OUK_RS09645 or OUK_RS06195.
- Glycyl-L-glutamine + H2O <=> L-glutamine + Glycine in the cytoplasm. Hydrolysis of Glycyl-L-glutamine (EC 3.4.11.23), encoded by OUK_RS09645 or OUK_RS06195.
- Glycyl-L-glutamate + H2O <=> L-glutamate + Glycine in the cytoplasm. Hydrolysis of Glycyl-L-glutamate (EC 3.4.11.23), encoded by OUK_RS09645 or OUK_RS06195.
- Glycylleucine + H2O <=> Glycine + L-leucine in the cytoplasm. Hydrolysis of Glycylleucine (EC 3.4.11.2), encoded by OUK_RS09645 or OUK_RS06195.
- Glycylphenylalanine + H2O <=> Glycine + L-phenylalanine in the cytoplasm. Hydrolysis of Glycylphenylalanine (EC 3.4.11.2), encoded by OUK_RS09645 or OUK_RS06195.
- Glycylproline + H2O <=> Glycine + L-proline in the cytoplasm. Hydrolysis of Prolylglycine (EC 3.4.13.18), encoded by OUK_RS09645 or OUK_RS06195.
- Glycyl-L-tyrosine + H2O <=> Glycine + L-tyrosine in the cytoplasm. Hydrolysis of Glycyl-L-tyrosine (EC 3.4.11.23), encoded by OUK_RS09645 or OUK_RS06195.
- Gly-Cys + H2O => L-cysteine + Glycine in the cytoplasm. Gly-Cys aminopeptidase, encoded by OUK_RS09645 or OUK_RS06195.

Genes: OUK_RS09645, OUK_RS06195

Subsystem: Peptide metabolism